Caccovivens_sp930990975_corn_gapFilled_adapted (ParkinsonLab/Chicken_microbiome): di-trans,poly-cis-undecaprenyl phosphate biosynthesis
Organism: an organism or community that the file does not name
8 reactions and 1 gene.
The model file names no subsystems; reactions are grouped by the subsystem or pathway that their identifiers have in BiGG, VMH, KEGG or MetaCyc, so a group may be only a fragment of its pathway.

- 7 Isopentenyldiphosphate + trans,trans,cis-Geranylgeranyl diphosphate → 7 H+ + 7 PPi + Bactoprenyl diphosphate in the cytosol. (2E,6E)-farnesyl-diphosphate:isopentenyl-diphosphate cistransferase (adding 8 isopentenyl units) (EC 2.5.1.31), encoded by k141_44_32787_32113.
- H+ + Isopentenyldiphosphate + trans,trans,cis-Geranylgeranyl diphosphate → PPi + ditrans,dicis-Pentaprenyl diphosphate in the cytosol. trans,trans,cis-geranylgeranyl-diphosphate:isopentenyl-diphosphate (EC 2.5.1.31), encoded by k141_44_32787_32113.
- Isopentenyldiphosphate + ditrans,dicis-Pentaprenyl diphosphate → H+ + PPi + ditrans,tricis-Hexaprenyl diphosphate in the cytosol. ditrans,dicis-pentaprenyl-diphosphate:isopentenyl-diphosphate (EC 2.5.1.31), encoded by k141_44_32787_32113.
- Isopentenyldiphosphate + ditrans,tricis-Hexaprenyl diphosphate → H+ + PPi + ditrans,tetracis-Heptaprenyl diphosphate in the cytosol. ditrans,tricis-hexaprenyl-diphosphate:isopentenyl-diphosphate (EC 2.5.1.31), encoded by k141_44_32787_32113.
- Isopentenyldiphosphate + ditrans,tetracis-Heptaprenyl diphosphate → H+ + PPi + ditrans,pentacis-Octaprenyl diphosphate in the cytosol. ditrans,tetracis-heptaprenyl-diphosphate:isopentenyl-diphosphate (EC 2.5.1.31), encoded by k141_44_32787_32113.
- Isopentenyldiphosphate + ditrans,pentacis-Octaprenyl diphosphate → H+ + PPi + ditrans,hexacis-Nonaprenyl diphosphate in the cytosol. ditrans,pentacis-octaprenyl-diphosphate:isopentenyl-diphosphate (EC 2.5.1.31), encoded by k141_44_32787_32113.
- Isopentenyldiphosphate + ditrans,hexacis-Nonaprenyl diphosphate → 3 H+ + PPi + all trans Decaprenyl diphosphate in the cytosol. ditrans,hexacis-nonaprenyl-diphosphate:isopentenyl-diphosphate (EC 2.5.1.31), encoded by k141_44_32787_32113.
- Isopentenyldiphosphate + all trans Decaprenyl diphosphate → H+ + PPi + Bactoprenyl diphosphate in the cytosol. Di-trans-poly-cis-decaprenylcistransferase (EC 2.5.1.31), encoded by k141_44_32787_32113.